SO4ASSIM-PWY2 in an organism or community that the file does not name
Subsystem of ecoli (jotech/gapseq), a genome-scale metabolic model of an organism or community that the file does not name. It holds 10 reactions and 7 genes.

1. ATP:sulfate adenylyltransferase, EC 2.7.7.4
   ATP + Sulfate ⇌ PPi + APS  (cytosol)
   Genes: NP_417231.1 and NP_417232.1

2. ATP:adenylylsulfate 3'-phosphotransferase, EC 2.7.1.25
   ATP + APS → H+ + ADP + 3-phosphoadenylylsulfate  (cytosol)
   Genes: NP_417230.1

3. 3'-Phospho-5'-adenylyl sulfate 3'-phosphohydrolase, EC 3.1.3.7
   H2O + 3-phosphoadenylylsulfate → Phosphate + APS  (cytosol)
   Genes: NP_418635.1

4. adenosine 3',5'-bisphosphate,sulfite:oxidized-thioredoxin oxidoreductase (3'-phosphoadenosine-5'-phosphosulfate -forming), EC 1.8.4.8
   3-phosphoadenylylsulfate + trdrd → H+ + Adenosine 3-5-bisphosphate + Sulfite + trdox  (cytosol)
   Genes: NP_417242.1

5. Adenosine 3',5'-bisphosphate 3'-phosphohydrolase, EC 3.1.3.7
   H2O + Adenosine 3-5-bisphosphate → Phosphate + AMP  (cytosol)
   Genes: NP_418635.1

6. hydrogen-sulfide:NADP+ oxidoreductase, EC 1.8.1.2
   3 H+ + 3 NADPH + Sulfite → 3 H2O + 3 NADP + H2S  (cytosol)
   Genes: NP_417243.1 and NP_417244.1

7. phosphoadenylyl-sulfate reductase (glutaredoxin), EC 1.8.4.8
   3-phosphoadenylylsulfate + glutaredoxin (reduced) → H+ + Adenosine 3-5-bisphosphate + Sulfite + glutaredoxin (oxidized)  (cytosol)
   Genes: NP_417242.1

8. Hydrogen selenide:NADP+ oxidoreductase, EC 1.8.1.2
   3 H2O + 4 NADP + Selenide ⇌ 2 H+ + 4 NADPH + Selenite  (cytosol)
   Genes: NP_417243.1 and NP_417244.1

9. ATP:selenate adenylyltransferase, EC 2.7.7.4
   ATP + Selenate → PPi + H+ + Adenylylselenate  (cytosol)
   Genes: NP_417231.1 and NP_417232.1

10. ATP:adenylylsulfate 3'-phosphotransferase, EC 2.7.1.25
   ATP + Adenylylselenate → H+ + ADP + 3'-Phosphoadenylylselenate  (cytosol)
   Genes: NP_417230.1